AGORA2 Escherichia coli 2860050: Geraniol degradation
Organism: Escherichia coli 2860050
4 reactions and 9 genes.

- Geranyl diphosphate + H2O <=> (3R)-Linalool + Diphosphate in the cytosol. geranyl-diphosphate diphosphate-lyase [(3R)-linalool-forming], encoded by EC2860050_RS05150 or WP_000424181.1.
- H2O + NAD+ + trans-Citral <=> Geranic acid + 2 H+ + NADH in the cytosol. geranial:NAD+ oxidoreductase, encoded by EC2860050_RS19480 or WP_001711983.1 or WP_001397942.1.
- 3-Hydroxy-5-methylhex-4-enoyl-CoA + NAD+ <=> 5-Methyl-3-oxo-4-hexenoyl-CoA + H+ + NADH in the cytosol. 3-hydroxy-5-methylhex-4-enoyl-CoA:NAD+ oxidoreductase, encoded by EC2860050_RS21620 or EC2860050_RS13190.
- 3-Hydroxy-3-(4-methylpent-3-en-1-yl)glutaryl-CoA <=> 7-Methyl-3-oxo-6-octenoyl-CoA + Acetate in the cytosol. 3-hydroxy-3-(4-methylpent-3-en-1-yl)glutaryl-CoA acetate-lyase, encoded by EC2860050_RS18420 or WP_001712091.1.

Genes: EC2860050_RS05150, WP_000424181.1, EC2860050_RS19480, WP_001711983.1, WP_001397942.1, EC2860050_RS21620, EC2860050_RS13190, EC2860050_RS18420, WP_001712091.1